Cardiolipin Biosynthesis CL(10:0/24:0/a-25:0/a-25:0) (SMP0601013)

Organism: Rattus norvegicus
Category: Metabolite Pathway / Metabolic
Propagated by homology from SMP0179151

Summary
Cardiolipin (CL) is an important component of the inner mitochondrial membrane where it constitutes about 20% of the total lipid composition. It is essential for the optimal function of numerous enzymes that are involved in mitochondrial energy metabolism (Wikipedia). Cardiolipin biosynthesis occurs mainly in the mitochondria, but there also exists an alternative synthesis route for CDP-diacylglycerol that takes place in the endoplasmic reticulum. This second route may supplement this pathway. All membrane-localized enzymes are coloured dark green in the image. First, dihydroxyacetone phosphate (or glycerone phosphate) from glycolysis is used by the cytosolic enzyme glycerol-3-phosphate dehydrogenase [NAD(+)] to synthesize sn-glycerol 3-phosphate. Second, the mitochondrial outer membrane enzyme glycerol-3-phosphate acyltransferase esterifies an acyl-group to the sn-1 position of sn-glycerol 3-phosphate to form 1-acyl-sn-glycerol 3-phosphate (lysophosphatidic acid or LPA). Third, the enzyme 1-acyl-sn-glycerol-3-phosphate acyltransferase converts LPA into phosphatidic acid (PA or 1,2-diacyl-sn-glycerol 3-phosphate) by esterifying an acyl-group to the sn-2 position of the glycerol backbone. PA is then transferred to the inner mitochondrial membrane to continue cardiolipin synthesis. Fourth, magnesium-dependent phosphatidate cytidylyltransferase catalyzes the conversion of PA into CDP-diacylglycerol. Fifth, CDP-diacylglycerol--glycerol-3-phosphate 3-phosphatidyltransferase synthesizes phosphatidylglycerophosphate (PGP). Sixth, phosphatidylglycerophosphatase and protein-tyrosine phosphatase dephosphorylates PGP to form phosphatidylglycerol (PG). Last, cardiolipin synthase catalyzes the synthesis of cardiolipin by transferring a phosphatidyl group from a second CDP-diacylglycerol to PG. It requires a divalent metal cation cofactor.

References
PMID 15057822, PMID 22673903, PMID 15489334, PMID 15632090